A KEGG organism pathway
Organism: Sphingopyxis sp. FD7 (Prokaryotes > Bacteria > Alphaproteobacteria > Sphingopyxis)
Derived from the reference map by orthology, which does not show that the pathway is active here.
Only part of this genome's gene assignments is listed here. (part 3 of 6)

[Reaction sequence 46 (genes listed for only part of it)]
2) Pyruvate <=> Phosphoenolpyruvate. Reaction R00206 (SPYCA_0913), as in step 2 of reaction sequence 41.
3) Phosphoenolpyruvate <=> Oxaloacetate. Orthophosphate + Oxaloacetate <=> H2O + Phosphoenolpyruvate + CO2 (R00345, EC 4.1.1.31). Catalysed by phosphoenolpyruvate carboxylase: SPYCA_2566.
4) Oxaloacetate <=> (S)-Malate. Reaction R00342 (SPYCA_0110), as in step 10 of reaction sequence 4.
5) (S)-Malate <=> Fumarate. Reaction R01082 (fumA, fumC), as in step 9 of reaction sequence 4.
6) Fumarate <=> Succinate. Reaction R02164 (sdhA, sdhB, SPYCA_2841, SPYCA_2840), as in step 8 of reaction sequence 4.
7) Succinate <=> Succinyl-CoA. Reaction R00405 (SPYCA_0112, sucC), as in step 7 of reaction sequence 4.
8) Succinyl-CoA <=> 2-Oxoglutarate. Reaction R01197 (SPYCA_1423, SPYCA_1422), as in the alternative to steps 4-5 of reaction sequence 4.
9) 2-Oxoglutarate <=> Isocitrate. Reaction R00267 (SPYCA_0558), as in step 3 of reaction sequence 4.
10) Isocitrate <=> cis-Aconitate. Reaction R01900 (SPYCA_2237), as in step 2 of reaction sequence 4.
11) cis-Aconitate <=> Citrate. Reaction R01325 (SPYCA_2237), as in step 2 of reaction sequence 4.
12) Citrate <=> (3S)-Citryl-CoA. Reaction R01322.
13) (3S)-Citryl-CoA <=> Oxaloacetate + Acetyl-CoA. Reaction R00354.

[Reaction sequence 47 (genes listed for only part of it)]
1) L-Glutamate <=> L-Glutamyl-tRNA(Glu). tRNA(Glu) + L-Glutamate + ATP <=> L-Glutamyl-tRNA(Glu) + Diphosphate + AMP (R05578, EC 6.1.1.17). Catalysed by glutamyl-tRNA synthetase: gltX (SPYCA_1885), gltX (SPYCA_2995).
2) L-Glutamyl-tRNA(Glu) <=> (S)-4-Amino-5-oxopentanoate. Reaction R04109.
3) (S)-4-Amino-5-oxopentanoate <=> 5-Aminolevulinate. 5-Aminolevulinate <=> (S)-4-Amino-5-oxopentanoate (R02272, EC 5.4.3.8). Catalysed by glutamate-1-semialdehyde 2,1-aminomutase: SPYCA_1019.
4) 5-Aminolevulinate <=> Porphobilinogen. 2 5-Aminolevulinate <=> Porphobilinogen + 2 H2O (R00036, EC 4.2.1.24). Catalysed by porphobilinogen synthase: SPYCA_3397.
5) Porphobilinogen <=> Hydroxymethylbilane. 4 Porphobilinogen + H2O <=> Hydroxymethylbilane + 4 Ammonia (R00084, EC 2.5.1.61). Catalysed by hydroxymethylbilane synthase: hemC (SPYCA_3064).
6) Hydroxymethylbilane <=> Uroporphyrinogen III. Hydroxymethylbilane <=> Uroporphyrinogen III + H2O (R03165, EC 4.2.1.75). Catalysed by uroporphyrinogen-III synthase: SPYCA_3063.
7) Uroporphyrinogen III <=> Coproporphyrinogen III. Uroporphyrinogen III <=> Coproporphyrinogen III + 4 CO2 (R03197, EC 4.1.1.37). Catalysed by uroporphyrinogen decarboxylase: hemE (SPYCA_3098).
8) Coproporphyrinogen III <=> Protoporphyrinogen IX. Coproporphyrinogen III + Oxygen <=> Protoporphyrinogen IX + 2 CO2 + 2 H2O (R03220, EC 1.3.3.3). Catalysed by coproporphyrinogen III oxidase: SPYCA_1272. Alternatively: Coproporphyrinogen III + 2 S-Adenosyl-L-methionine <=> Protoporphyrinogen IX + 2 CO2 + 2 L-Methionine + 2 5'-Deoxyadenosine (R06895, EC 1.3.98.3). Catalysed by oxygen-independent coproporphyrinogen III oxidase: SPYCA_1939.
9) Protoporphyrinogen IX <=> Protoporphyrin. Protoporphyrinogen IX + 3 Acceptor <=> Protoporphyrin + 3 Reduced acceptor (R12605, EC 1.3.99.-). Catalysed by protoporphyrinogen IX oxidase: SPYCA_3097.
10) Protoporphyrin <=> Heme. Protoporphyrin + Fe2+ <=> Heme + 2 H+ (R00310, EC 4.98.1.1). Catalysed by protoporphyrin/coproporphyrin ferrochelatase: SPYCA_0085.

[Reaction sequence 48 (genes listed for only part of it)]
1) beta-D-Glucose 6-phosphate <=> D-Glucono-1,5-lactone 6-phosphate. beta-D-Glucose 6-phosphate + NADP+ <=> D-Glucono-1,5-lactone 6-phosphate + NADPH + H+ (R02736, EC 1.1.1.363, 1.1.1.49). Catalysed by glucose-6-phosphate 1-dehydrogenase: SPYCA_2284. Alternatively: beta-D-Glucose 6-phosphate + NAD+ <=> D-Glucono-1,5-lactone 6-phosphate + NADH + H+ (R10907, EC 1.1.1.363). Catalysed by glucose-6-phosphate 1-dehydrogenase: SPYCA_2284.
2) D-Glucono-1,5-lactone 6-phosphate <=> 6-Phospho-D-gluconate. Reaction R02035.
3) 6-Phospho-D-gluconate <=> D-Ribulose 5-phosphate. Reaction R01528 or R10221.
4) D-Ribulose 5-phosphate <=> D-Xylulose 5-phosphate. Reaction R01529 (SPYCA_3444), as in step 4 of reaction sequence 23.
5) From the product of step 3: D-Ribulose 5-phosphate <=> D-Ribose 5-phosphate. Reaction R01056 (SPYCA_1783), as in step 5 of reaction sequence 23.
6) D-Ribose 5-phosphate + D-Xylulose 5-phosphate <=> Sedoheptulose 7-phosphate + D-Glyceraldehyde 3-phosphate. Reaction R01641 (SPYCA_1244), as in step 3 of reaction sequence 23.
7) Sedoheptulose 7-phosphate + D-Glyceraldehyde 3-phosphate <=> D-Erythrose 4-phosphate + D-Fructose 6-phosphate. Reaction R08575 (tal), as in step 2 of reaction sequence 23.
8) D-Erythrose 4-phosphate + D-Xylulose 5-phosphate <=> D-Fructose 6-phosphate + D-Glyceraldehyde 3-phosphate. Reaction R01067 (SPYCA_1244), as in step 1 of reaction sequence 23.
9) D-Fructose 6-phosphate <=> alpha-D-Glucose 6-phosphate. alpha-D-Glucose 6-phosphate <=> D-Fructose 6-phosphate (R13199, EC 5.3.1.9). Catalysed by glucose-6-phosphate isomerase: pgi (SPYCA_1116).
10) alpha-D-Glucose 6-phosphate <=> beta-D-Glucose 6-phosphate (R02739, EC 5.3.1.9). Catalysed by glucose-6-phosphate isomerase: pgi.

[Reaction sequence 49 (genes listed for only part of it)]
1) alpha-D-Glucose <=> alpha-D-Glucose 6-phosphate. ATP + alpha-D-Glucose <=> ADP + alpha-D-Glucose 6-phosphate (R01786, EC 2.7.1.2). Catalysed by glucokinase: SPYCA_1010.
2) alpha-D-Glucose 6-phosphate <=> D-Fructose 6-phosphate. Reaction R13199 (pgi), as in step 9 of reaction sequence 48.
3) D-Fructose 6-phosphate <=> D-Fructose 1,6-bisphosphate. Reaction R00756 or R05805.
4) D-Fructose 1,6-bisphosphate <=> Glycerone phosphate + D-Glyceraldehyde 3-phosphate. Reaction R01068 (SPYCA_1241), as in step 7 of reaction sequence 10.
5) Glycerone phosphate <=> D-Glyceraldehyde 3-phosphate. Reaction R01015 (SPYCA_1071), as in step 6 of reaction sequence 10.
6) D-Glyceraldehyde 3-phosphate <=> 3-Phospho-D-glyceroyl phosphate. Reaction R01061 (gapA), as in step 5 of reaction sequence 10.
7) 3-Phospho-D-glyceroyl phosphate <=> 3-Phospho-D-glycerate. Reaction R01512 (pgk), as in step 4 of reaction sequence 10.
8) 3-Phospho-D-glycerate <=> 2-Phospho-D-glycerate. Reaction R01518 (SPYCA_3112), as in step 3 of reaction sequence 10.
9) 2-Phospho-D-glycerate <=> Phosphoenolpyruvate. Reaction R00658.
10) Phosphoenolpyruvate <=> Pyruvate. ATP + Pyruvate <=> ADP + Phosphoenolpyruvate (R00200, EC 2.7.1.40). Catalysed by pyruvate kinase: SPYCA_0284.

[Reaction sequence 50 (genes listed for only part of it)]
1) D-Glyceraldehyde 3-phosphate + Pyruvate <=> 1-Deoxy-D-xylulose 5-phosphate. Pyruvate + D-Glyceraldehyde 3-phosphate <=> 1-Deoxy-D-xylulose 5-phosphate + CO2 (R05636, EC 2.2.1.7). Catalysed by 1-deoxy-D-xylulose-5-phosphate synthase: dxs (SPYCA_2505).
2) 1-Deoxy-D-xylulose 5-phosphate <=> 2-C-Methyl-D-erythritol 4-phosphate. 2-C-Methyl-D-erythritol 4-phosphate + NADP+ <=> 1-Deoxy-D-xylulose 5-phosphate + NADPH + H+ (R05688, EC 1.1.1.267). Catalysed by 1-deoxy-D-xylulose-5-phosphate reductoisomerase: SPYCA_0568.
3) 2-C-Methyl-D-erythritol 4-phosphate <=> 4-(Cytidine 5'-diphospho)-2-C-methyl-D-erythritol. 2-C-Methyl-D-erythritol 4-phosphate + CTP <=> 4-(Cytidine 5'-diphospho)-2-C-methyl-D-erythritol + Diphosphate (R05633, EC 2.7.7.60). Catalysed by 2-C-methyl-D-erythritol 4-phosphate cytidylyltransferase / 2-C-methyl-D-erythritol 2,4-cyclodiphosphate synthase: SPYCA_1198.
4) 4-(Cytidine 5'-diphospho)-2-C-methyl-D-erythritol <=> 2-Phospho-4-(cytidine 5'-diphospho)-2-C-methyl-D-erythritol. 4-(Cytidine 5'-diphospho)-2-C-methyl-D-erythritol + ATP <=> 2-Phospho-4-(cytidine 5'-diphospho)-2-C-methyl-D-erythritol + ADP (R05634, EC 2.7.1.148). Catalysed by 4-diphosphocytidyl-2-C-methyl-D-erythritol kinase: SPYCA_1086.
5) 2-Phospho-4-(cytidine 5'-diphospho)-2-C-methyl-D-erythritol <=> 2-C-Methyl-D-erythritol 2,4-cyclodiphosphate. 2-Phospho-4-(cytidine 5'-diphospho)-2-C-methyl-D-erythritol <=> 2-C-Methyl-D-erythritol 2,4-cyclodiphosphate + CMP (R05637, EC 4.6.1.12). Catalysed by 2-C-methyl-D-erythritol 4-phosphate cytidylyltransferase / 2-C-methyl-D-erythritol 2,4-cyclodiphosphate synthase: SPYCA_1198.
6) 2-C-Methyl-D-erythritol 2,4-cyclodiphosphate <=> 1-Hydroxy-2-methyl-2-butenyl 4-diphosphate. 2-C-Methyl-D-erythritol 2,4-cyclodiphosphate + 2 Reduced ferredoxin <=> 1-Hydroxy-2-methyl-2-butenyl 4-diphosphate + H2O + 2 Oxidized ferredoxin (R08689, EC 1.17.7.1). Catalysed by (E)-4-hydroxy-3-methylbut-2-enyl-diphosphate synthase: ispG (SPYCA_2022). Alternatively: 1-Hydroxy-2-methyl-2-butenyl 4-diphosphate + H2O + Oxidized flavodoxin <=> 2-C-Methyl-D-erythritol 2,4-cyclodiphosphate + Reduced flavodoxin (R10859, EC 1.17.7.3). Catalysed by (E)-4-hydroxy-3-methylbut-2-enyl-diphosphate synthase: ispG.
7) 1-Hydroxy-2-methyl-2-butenyl 4-diphosphate <=> Isopentenyl diphosphate. 1-Hydroxy-2-methyl-2-butenyl 4-diphosphate + 2 Reduced ferredoxin + 2 H+ <=> Isopentenyl diphosphate + 2 Oxidized ferredoxin + H2O (R05884, EC 1.17.7.4). Catalysed by 4-hydroxy-3-methylbut-2-en-1-yl diphosphate reductase: SPYCA_1037.
8) Isopentenyl diphosphate <=> Dimethylallyl diphosphate. Reaction R01123.

[Reaction sequence 51 (genes listed for only part of it)]
1) Biphenyl <=> cis-2,3-Dihydro-2,3-dihydroxybiphenyl. Biphenyl + Oxygen + NADH + H+ <=> cis-2,3-Dihydro-2,3-dihydroxybiphenyl + NAD+ (R05263, EC 1.14.12.18). Catalysed by biphenyl 2,3-dioxygenase subunit beta: bphA2 (SPYCA_3471); biphenyl 2,3-dioxygenase ferredoxin component: ipbAc (SPYCA_3464); biphenyl 2,3-dioxygenase ferredoxin reductase component: bphA4 (SPYCA_3465). Alternatively: Biphenyl + Oxygen + NADPH + H+ <=> cis-2,3-Dihydro-2,3-dihydroxybiphenyl + NADP+ (R05264, EC 1.14.12.18). Catalysed by biphenyl 2,3-dioxygenase subunit beta: bphA2; biphenyl 2,3-dioxygenase ferredoxin component: ipbAc; biphenyl 2,3-dioxygenase ferredoxin reductase component: bphA4.
2) cis-2,3-Dihydro-2,3-dihydroxybiphenyl <=> Biphenyl-2,3-diol. cis-2,3-Dihydro-2,3-dihydroxybiphenyl + NAD+ <=> Biphenyl-2,3-diol + NADH + H+ (R05239, EC 1.3.1.56). Catalysed by cis-2,3-dihydrobiphenyl-2,3-diol dehydrogenase: SPYCA_3466.
3) Biphenyl-2,3-diol <=> 2-Hydroxy-6-oxo-6-phenylhexa-2,4-dienoate. Biphenyl-2,3-diol + Oxygen <=> 2-Hydroxy-6-oxo-6-phenylhexa-2,4-dienoate (R03462, EC 1.13.11.39). Catalysed by biphenyl-2,3-diol 1,2-dioxygenase: bphC1 (SPYCA_3467).
4) 2-Hydroxy-6-oxo-6-phenylhexa-2,4-dienoate <=> 2-Hydroxy-2,4-pentadienoate + Benzoate. Reaction R02606.
5) New starting compound: 4-Chlorobiphenyl <=> cis-2,3-Dihydro-2,3-dihydroxy-4'-chlorobiphenyl. 4-Chlorobiphenyl + Oxygen + NADH + H+ <=> cis-2,3-Dihydro-2,3-dihydroxy-4'-chlorobiphenyl + NAD+ (R05261, EC 1.14.12.18). Catalysed by biphenyl 2,3-dioxygenase subunit beta: bphA2; biphenyl 2,3-dioxygenase ferredoxin component: ipbAc; biphenyl 2,3-dioxygenase ferredoxin reductase component: bphA4. Alternatively: 4-Chlorobiphenyl + Oxygen + NADPH + H+ <=> cis-2,3-Dihydro-2,3-dihydroxy-4'-chlorobiphenyl + NADP+ (R05262, EC 1.14.12.18). Catalysed by biphenyl 2,3-dioxygenase subunit beta: bphA2; biphenyl 2,3-dioxygenase ferredoxin component: ipbAc; biphenyl 2,3-dioxygenase ferredoxin reductase component: bphA4.
6) cis-2,3-Dihydro-2,3-dihydroxy-4'-chlorobiphenyl <=> 2,3-Dihydroxy-4'-chlorobiphenyl. cis-2,3-Dihydro-2,3-dihydroxy-4'-chlorobiphenyl + NAD+ <=> 2,3-Dihydroxy-4'-chlorobiphenyl + NADH + H+ (R05241, EC 1.3.1.56). Catalysed by cis-2,3-dihydrobiphenyl-2,3-diol dehydrogenase: SPYCA_3466.
7) 2,3-Dihydroxy-4'-chlorobiphenyl <=> 2-Hydroxy-6-oxo-6-(4'-chlorophenyl)-hexa-2,4-dienoate. 2,3-Dihydroxy-4'-chlorobiphenyl + Oxygen <=> 2-Hydroxy-6-oxo-6-(4'-chlorophenyl)-hexa-2,4-dienoate (R05245, EC 1.13.11.39). Catalysed by biphenyl-2,3-diol 1,2-dioxygenase: bphC1.
8) 2-Hydroxy-6-oxo-6-(4'-chlorophenyl)-hexa-2,4-dienoate <=> 2-Hydroxy-2,4-pentadienoate + 4-Chlorobenzoate. Reaction R05359.

[Reaction sequence 52 (genes listed for only part of it)]
1) Catechol <=> 2-Hydroxymuconate semialdehyde. Catechol + Oxygen <=> 2-Hydroxymuconate semialdehyde (R00816, EC 1.13.11.2). Catalysed by catechol 2,3-dioxygenase: SPYCA_3472.
2) 2-Hydroxymuconate semialdehyde <=> 2-Hydroxymuconate. Reaction R02762.
3) 2-Hydroxymuconate <=> gamma-Oxalocrotonate (R03966, EC 5.3.2.6). Catalysed by 4-oxalocrotonate tautomerase: SPYCA_2497.
4) gamma-Oxalocrotonate <=> 2-Hydroxy-2,4-pentadienoate. Reaction R02602.
Alternative to steps 2-4: 2-Hydroxymuconate semialdehyde <=> 2-Hydroxy-2,4-pentadienoate. 2-Hydroxy-2,4-pentadienoate + Formate <=> 2-Hydroxymuconate semialdehyde + H2O (R02604, EC 3.7.1.9). Catalysed by 2-hydroxymuconate-semialdehyde hydrolase: xylFII (SPYCA_3468).
5) 2-Hydroxy-2,4-pentadienoate <=> 4-Hydroxy-2-oxopentanoate. Reaction R02601.
6) 4-Hydroxy-2-oxopentanoate <=> Pyruvate + Acetaldehyde. Acetaldehyde + Pyruvate <=> 4-Hydroxy-2-oxopentanoate (R00750, EC 4.1.3.39). Catalysed by 4-hydroxy 2-oxovalerate aldolase: SPYCA_3477.
7) Acetaldehyde <=> Acetyl-CoA. Acetaldehyde + CoA + NAD+ <=> Acetyl-CoA + NADH + H+ (R00228, EC 1.2.1.10). Catalysed by acetaldehyde dehydrogenase: xylQ (SPYCA_3476).
8) New starting compound: 4-Methylcatechol <=> 2-Hydroxy-5-methyl-cis,cis-muconic semialdehyde. 4-Methylcatechol + Oxygen <=> 2-Hydroxy-5-methyl-cis,cis-muconic semialdehyde (R05295, EC 1.13.11.2). Catalysed by catechol 2,3-dioxygenase: SPYCA_3472.
9) 2-Hydroxy-5-methyl-cis,cis-muconic semialdehyde <=> 2-Hydroxy-5-methyl-cis,cis-muconate. Reaction R05353.
10) 2-Hydroxy-5-methyl-cis,cis-muconate <=> 2-Oxo-5-methyl-cis-muconate (R05389, EC 5.3.2.6). Catalysed by 4-oxalocrotonate tautomerase: SPYCA_2497.
11) 2-Oxo-5-methyl-cis-muconate <=> 2-Hydroxy-cis-hex-2,4-dienoate. Reaction R05374.
Alternative to steps 9-11: 2-Hydroxy-5-methyl-cis,cis-muconic semialdehyde <=> 2-Hydroxy-cis-hex-2,4-dienoate. 2-Hydroxy-5-methyl-cis,cis-muconic semialdehyde + H2O <=> Formate + 2-Hydroxy-cis-hex-2,4-dienoate (R05865, EC 3.7.1.9). Catalysed by 2-hydroxymuconate-semialdehyde hydrolase: xylFII.
12) 2-Hydroxy-cis-hex-2,4-dienoate <=> 4-Hydroxy-2-oxohexanoic acid. Reaction R05864.
13) 4-Hydroxy-2-oxohexanoic acid <=> Pyruvate + Propanal. Reaction R05298.
14) Propanal <=> Propanoyl-CoA. Reaction R09097.

[Reaction sequence 53 (genes listed for only part of it)]
1) L-Leucine <=> 4-Methyl-2-oxopentanoate. L-Leucine + 2-Oxoglutarate <=> 4-Methyl-2-oxopentanoate + L-Glutamate (R01090, EC 2.6.1.42). Catalysed by branched-chain amino acid aminotransferase: ilvE2.
2) 4-Methyl-2-oxopentanoate + Enzyme N6-(lipoyl)lysine => [Dihydrolipoyllysine-residue (2-methylpropanoyl)transferase] S-(3-methylbutanoyl)dihydrolipoyllysine. 4-Methyl-2-oxopentanoate + Thiamin diphosphate <=> 3-Methyl-1-hydroxybutyl-ThPP + CO2 (R07601, EC 1.2.4.4). Catalysed by 2-oxoisovalerate dehydrogenase E1 component subunit alpha: SPYCA_1256; 2-oxoisovalerate dehydrogenase E1 component subunit beta: SPYCA_1255; 2-oxoisovalerate dehydrogenase E1 component: SPYCA_2977. Then: 3-Methyl-1-hydroxybutyl-ThPP + Enzyme N6-(lipoyl)lysine <=> [Dihydrolipoyllysine-residue (2-methylpropanoyl)transferase] S-(3-methylbutanoyl)dihydrolipoyllysine + Thiamin diphosphate (R07602, EC 1.2.4.4). Catalysed by 2-oxoisovalerate dehydrogenase E1 component subunit alpha: SPYCA_1256; 2-oxoisovalerate dehydrogenase E1 component subunit beta: SPYCA_1255; 2-oxoisovalerate dehydrogenase E1 component: SPYCA_2977.
3) [Dihydrolipoyllysine-residue (2-methylpropanoyl)transferase] S-(3-methylbutanoyl)dihydrolipoyllysine <=> 3-Methylbutanoyl-CoA + Enzyme N6-(dihydrolipoyl)lysine. 3-Methylbutanoyl-CoA + Enzyme N6-(dihydrolipoyl)lysine <=> CoA + [Dihydrolipoyllysine-residue (2-methylpropanoyl)transferase] S-(3-methylbutanoyl)dihydrolipoyllysine (R04097, EC 2.3.1.168). Catalysed by 2-oxoisovalerate dehydrogenase E2 component (dihydrolipoyl transacylase): SPYCA_1254.
4) Enzyme N6-(dihydrolipoyl)lysine <=> Enzyme N6-(lipoyl)lysine. Reaction R07618.
5) From the product of step 3: 3-Methylbutanoyl-CoA <=> 3-Methylcrotonyl-CoA. 3-Methylbutanoyl-CoA + FAD <=> 3-Methylcrotonyl-CoA + FADH2 (R04095, EC 1.3.8.4). Catalysed by isovaleryl-CoA dehydrogenase: SPYCA_1375.
6) 3-Methylcrotonyl-CoA <=> 3-Methylglutaconyl-CoA. ATP + 3-Methylcrotonyl-CoA + HCO3- <=> ADP + Orthophosphate + 3-Methylglutaconyl-CoA (R04138, EC 6.4.1.4). Catalysed by 3-methylcrotonyl-CoA carboxylase alpha subunit: SPYCA_1381; 3-methylcrotonyl-CoA carboxylase beta subunit: SPYCA_1380.
7) 3-Methylglutaconyl-CoA <=> (S)-3-Hydroxy-3-methylglutaryl-CoA. Reaction R02085.
8) (S)-3-Hydroxy-3-methylglutaryl-CoA <=> Acetoacetate. (S)-3-Hydroxy-3-methylglutaryl-CoA <=> Acetyl-CoA + Acetoacetate (R01360, EC 4.1.3.4). Catalysed by hydroxymethylglutaryl-CoA lyase: SPYCA_1678.

[Reaction sequence 54 (genes listed for only part of it)]
1) L-Aspartate <=> 4-Phospho-L-aspartate. Reaction R00480 (SPYCA_2987), as in step 1 of reaction sequence 7.
2) 4-Phospho-L-aspartate <=> L-Aspartate 4-semialdehyde. Reaction R02291 (asd), as in step 2 of reaction sequence 7.
3) L-Aspartate 4-semialdehyde <=> L-Homoserine. Reaction R01773 (SPYCA_2625), as in step 3 of reaction sequence 13. Alternatively: Reaction R01775 (SPYCA_2625), as in step 3 of reaction sequence 13.
4) L-Homoserine <=> O-Succinyl-L-homoserine. Succinyl-CoA + L-Homoserine <=> CoA + O-Succinyl-L-homoserine (R01777, EC 2.3.1.46). Catalysed by homoserine O-acetyltransferase/O-succinyltransferase: metX (SPYCA_3056).
5) O-Succinyl-L-homoserine <=> L-Cystathionine. Reaction R03260.
6) From the product of step 3: L-Homoserine <=> O-Phospho-L-homoserine. Reaction R01771 (SPYCA_1036), as in step 4 of reaction sequence 13.
7) O-Phospho-L-homoserine <=> L-Cystathionine. Reaction R13363.
8) L-Cystathionine <=> L-Homocysteine. Reaction R01286.
9) L-Homocysteine <=> L-Methionine. 5-Methyltetrahydrofolate + L-Homocysteine <=> Tetrahydrofolate + L-Methionine (R00946, EC 2.1.1.13). Catalysed by 5-methyltetrahydrofolate--homocysteine methyltransferase: SPYCA_0190, metH (SPYCA_0191).

[Reaction sequence 55 (genes listed for only part of it)]
1) L-Glutamyl-tRNA(Glu) <=> (S)-4-Amino-5-oxopentanoate. Reaction R04109.
2) (S)-4-Amino-5-oxopentanoate <=> 5-Aminolevulinate. Reaction R02272 (SPYCA_1019), as in step 3 of reaction sequence 47.
3) 5-Aminolevulinate <=> Porphobilinogen. Reaction R00036 (SPYCA_3397), as in step 4 of reaction sequence 47.
4) Porphobilinogen <=> Hydroxymethylbilane. Reaction R00084 (hemC), as in step 5 of reaction sequence 47.
5) Hydroxymethylbilane <=> Uroporphyrinogen III. Reaction R03165 (SPYCA_3063), as in step 6 of reaction sequence 47.
6) Uroporphyrinogen III <=> Precorrin 2. 2 S-Adenosyl-L-methionine + Uroporphyrinogen III <=> 2 S-Adenosyl-L-homocysteine + Precorrin 2 (R03194, EC 2.1.1.107). Catalysed by uroporphyrin-III C-methyltransferase / precorrin-2 dehydrogenase / sirohydrochlorin ferrochelatase: SPYCA_2269.
7) Precorrin 2 <=> Sirohydrochlorin. Precorrin 2 + NAD+ <=> Sirohydrochlorin + NADH + H+ (R03947, EC 1.3.1.76). Catalysed by uroporphyrin-III C-methyltransferase / precorrin-2 dehydrogenase / sirohydrochlorin ferrochelatase: SPYCA_2269.
8) Sirohydrochlorin <=> Siroheme. Siroheme + 2 H+ <=> Fe2+ + Sirohydrochlorin (R02864, EC 4.99.1.4). Catalysed by uroporphyrin-III C-methyltransferase / precorrin-2 dehydrogenase / sirohydrochlorin ferrochelatase: SPYCA_2269.

[Reaction sequence 56 (genes listed for only part of it)]
1) GTP <=> Formamidopyrimidine nucleoside triphosphate. Reaction R00428 (SPYCA_0615), as in step 1 of reaction sequence 45.
2) Formamidopyrimidine nucleoside triphosphate <=> 2,5-Diaminopyrimidine nucleoside triphosphate. Reaction R05046 (SPYCA_0615), as in step 2 of reaction sequence 45.
3) 2,5-Diaminopyrimidine nucleoside triphosphate <=> 2,5-Diamino-6-(5'-triphosphoryl-3',4'-trihydroxy-2'-oxopentyl)-amino-4-oxopyrimidine. Reaction R05048 (SPYCA_0615), as in step 3 of reaction sequence 45.
4) 2,5-Diamino-6-(5'-triphosphoryl-3',4'-trihydroxy-2'-oxopentyl)-amino-4-oxopyrimidine <=> 7,8-Dihydroneopterin 3'-triphosphate. Reaction R04639 (SPYCA_0615), as in step 4 of reaction sequence 45.
5) 7,8-Dihydroneopterin 3'-triphosphate <=> 6-Carboxy-5,6,7,8-tetrahydropterin. Reaction R09959.
6) 6-Carboxy-5,6,7,8-tetrahydropterin <=> 7-Carboxy-7-carbaguanine. 6-Carboxy-5,6,7,8-tetrahydropterin <=> 7-Carboxy-7-carbaguanine + Ammonia (R10002, EC 4.3.99.3). Catalysed by 7-carboxy-7-deazaguanine synthase: SPYCA_1277.
7) 7-Carboxy-7-carbaguanine <=> 7-Cyano-7-carbaguanine. 2 ATP + Ammonia + 7-Carboxy-7-carbaguanine <=> 2 AMP + 2 Diphosphate + 7-Cyano-7-carbaguanine (R09978, EC 6.3.4.20). Catalysed by 7-cyano-7-deazaguanine synthase: SPYCA_1278.
8) 7-Cyano-7-carbaguanine <=> 7-Aminomethyl-7-carbaguanine. 7-Aminomethyl-7-carbaguanine + 2 NADP+ <=> 7-Cyano-7-carbaguanine + 2 NADPH + 2 H+ (R07605, EC 1.7.1.13). Catalysed by 7-cyano-7-deazaguanine reductase: SPYCA_2583.

[Reaction sequence 57 (genes listed for only part of it)]
1) GTP <=> 2,5-Diamino-6-(5-phospho-D-ribosylamino)pyrimidin-4(3H)-one. GTP + 4 H2O <=> Formate + 2,5-Diamino-6-(5-phospho-D-ribosylamino)pyrimidin-4(3H)-one + 2 Orthophosphate (R00425, EC 3.5.4.25). Catalysed by GTP cyclohydrolase II: SPYCA_3207.
2) 2,5-Diamino-6-(5-phospho-D-ribosylamino)pyrimidin-4(3H)-one <=> 5-Amino-6-(5'-phosphoribosylamino)uracil. 2,5-Diamino-6-(5-phospho-D-ribosylamino)pyrimidin-4(3H)-one + H2O <=> 5-Amino-6-(5'-phosphoribosylamino)uracil + Ammonia (R03459, EC 3.5.4.26). Catalysed by diaminohydroxyphosphoribosylaminopyrimidine deaminase / 5-amino-6-(5-phosphoribosylamino)uracil reductase: SPYCA_2956.
3) 5-Amino-6-(5'-phosphoribosylamino)uracil <=> 5-Amino-6-(5'-phospho-D-ribitylamino)uracil. 5-Amino-6-(5'-phospho-D-ribitylamino)uracil + NADP+ <=> 5-Amino-6-(5'-phosphoribosylamino)uracil + NADPH + H+ (R03458, EC 1.1.1.193). Catalysed by diaminohydroxyphosphoribosylaminopyrimidine deaminase / 5-amino-6-(5-phosphoribosylamino)uracil reductase: SPYCA_2956.
4) 5-Amino-6-(5'-phospho-D-ribitylamino)uracil <=> 5-Amino-6-(1-D-ribitylamino)uracil. Reaction R07280.
5) New starting compound: D-Ribulose 5-phosphate <=> L-3,4-Dihydroxybutan-2-one 4-phosphate. D-Ribulose 5-phosphate <=> L-3,4-Dihydroxybutan-2-one 4-phosphate + Formate (R07281, EC 4.1.99.12). Catalysed by 3,4-dihydroxy 2-butanone 4-phosphate synthase: SPYCA_1929.
6) 5-Amino-6-(1-D-ribitylamino)uracil + L-3,4-Dihydroxybutan-2-one 4-phosphate <=> 6,7-Dimethyl-8-(D-ribityl)lumazine. 5-Amino-6-(1-D-ribitylamino)uracil + L-3,4-Dihydroxybutan-2-one 4-phosphate <=> 6,7-Dimethyl-8-(D-ribityl)lumazine + 2 H2O + Orthophosphate (R04457, EC 2.5.1.78). Catalysed by 6,7-dimethyl-8-ribityllumazine synthase: ribH (SPYCA_2947).
7) 6,7-Dimethyl-8-(D-ribityl)lumazine <=> Riboflavin. 2 6,7-Dimethyl-8-(D-ribityl)lumazine <=> Riboflavin + 5-Amino-6-(1-D-ribitylamino)uracil (R00066, EC 2.5.1.9). Catalysed by riboflavin synthase: SPYCA_2955.
8) Riboflavin <=> FMN. Reaction R00549.
9) FMN <=> FAD. Reaction R00161.

[Reaction sequence 58 (genes listed for only part of it)]
1) Malonyl-[acyl-carrier protein] <=> Malonyl-[acp] methyl ester. Reaction R09543.
2) Malonyl-[acp] methyl ester <=> 3-Ketoglutaryl-[acp] methyl ester. Malonyl-[acp] methyl ester + Malonyl-[acyl-carrier protein] <=> 3-Ketoglutaryl-[acp] methyl ester + CO2 + Acyl-carrier protein (R10115, EC 2.3.1.179). Catalysed by 3-oxoacyl-[acyl-carrier-protein] synthase II: SPYCA_2385.
3) 3-Ketoglutaryl-[acp] methyl ester <=> 3-Hydroxyglutaryl-[acp] methyl ester. Reaction R10116.
4) 3-Hydroxyglutaryl-[acp] methyl ester <=> Enoylglutaryl-[acp] methyl ester. 3-Hydroxyglutaryl-[acp] methyl ester <=> Enoylglutaryl-[acp] methyl ester + H2O (R10117, EC 4.2.1.59). Catalysed by 3-hydroxyacyl-[acyl-carrier-protein] dehydratase: SPYCA_0572.
5) Enoylglutaryl-[acp] methyl ester <=> Glutaryl-[acp] methyl ester. Enoylglutaryl-[acp] methyl ester + NADPH + H+ <=> Glutaryl-[acp] methyl ester + NADP+ (R10118, EC 1.3.1.10). Catalysed by enoyl-[acyl-carrier protein] reductase I: SPYCA_2113.
6) Glutaryl-[acp] methyl ester <=> 3-Ketopimeloyl-[acp] methyl ester. Glutaryl-[acp] methyl ester + Malonyl-[acyl-carrier protein] <=> 3-Ketopimeloyl-[acp] methyl ester + CO2 + Acyl-carrier protein (R10119, EC 2.3.1.179). Catalysed by 3-oxoacyl-[acyl-carrier-protein] synthase II: SPYCA_2385.
7) 3-Ketopimeloyl-[acp] methyl ester <=> 3-Hydroxypimeloyl-[acp] methyl ester. Reaction R10120.
8) 3-Hydroxypimeloyl-[acp] methyl ester <=> Enoylpimeloyl-[acp] methyl ester. 3-Hydroxypimeloyl-[acp] methyl ester <=> Enoylpimeloyl-[acp] methyl ester + H2O (R10121, EC 4.2.1.59). Catalysed by 3-hydroxyacyl-[acyl-carrier-protein] dehydratase: SPYCA_0572.
9) Enoylpimeloyl-[acp] methyl ester <=> Pimeloyl-[acyl-carrier protein] methyl ester. Enoylpimeloyl-[acp] methyl ester + NADPH + H+ <=> Pimeloyl-[acyl-carrier protein] methyl ester + NADP+ (R10122, EC 1.3.1.10). Catalysed by enoyl-[acyl-carrier protein] reductase I: SPYCA_2113.
10) Pimeloyl-[acyl-carrier protein] methyl ester <=> Pimeloyl-[acyl-carrier protein]. Reaction R09725.

[Reaction sequence 59 (genes listed for only part of it)]
1) L-Tryptophan <=> L-Formylkynurenine. L-Tryptophan + Oxygen <=> L-Formylkynurenine (R00678, EC 1.13.11.11). Catalysed by tryptophan 2,3-dioxygenase: SPYCA_1536.
2) L-Formylkynurenine <=> L-Kynurenine. L-Formylkynurenine + H2O <=> Formate + L-Kynurenine (R01959, EC 3.5.1.9). Catalysed by arylformamidase: kynB (SPYCA_1535).
3) L-Kynurenine <=> 3-Hydroxy-L-kynurenine. Reaction R01960.
4) 3-Hydroxy-L-kynurenine <=> 3-Hydroxyanthranilate. 3-Hydroxy-L-kynurenine + H2O <=> 3-Hydroxyanthranilate + L-Alanine (R02668, EC 3.7.1.3). Catalysed by kynureninase: SPYCA_1534.
5) 3-Hydroxyanthranilate <=> 2-Amino-3-carboxymuconate semialdehyde. Reaction R02665.
6) 2-Amino-3-carboxymuconate semialdehyde <=> Quinolinate. Quinolinate + H2O <=> 2-Amino-3-carboxymuconate semialdehyde (R04293). Non-enzymatic.
7) Quinolinate <=> Nicotinate D-ribonucleotide. Reaction R03348 (SPYCA_1050), as in step 3 of reaction sequence 22.
8) Nicotinate D-ribonucleotide <=> Deamino-NAD+. Reaction R03005 (nadD), as in step 4 of reaction sequence 22.
9) Deamino-NAD+ <=> NAD+. Reaction R00189 (nadE), as in step 5 of reaction sequence 22.

[Reaction sequence 60 (genes listed for only part of it)]
1) L-Glutamine <=> Carbamoyl phosphate. 2 ATP + L-Glutamine + HCO3- + H2O <=> 2 ADP + Orthophosphate + L-Glutamate + Carbamoyl phosphate (R00575, EC 6.3.5.5). Catalysed by carbamoyl-phosphate synthase large subunit: carB (SPYCA_1900); carbamoyl-phosphate synthase small subunit: SPYCA_1904.
2) Carbamoyl phosphate <=> N-Carbamoyl-L-aspartate. Carbamoyl phosphate + L-Aspartate <=> Orthophosphate + N-Carbamoyl-L-aspartate (R01397, EC 2.1.3.2). Catalysed by aspartate carbamoyltransferase catalytic subunit: pyrB (SPYCA_1355).
3) N-Carbamoyl-L-aspartate <=> (S)-Dihydroorotate. Reaction R01993.
4) (S)-Dihydroorotate <=> Orotate. (S)-Dihydroorotate + Quinone <=> Orotate + Hydroquinone (R01868, EC 1.3.5.2). Catalysed by dihydroorotate dehydrogenase: SPYCA_2095.
5) Orotate + 5-Phospho-alpha-D-ribose 1-diphosphate <=> Orotidine 5'-phosphate. Orotidine 5'-phosphate + Diphosphate <=> Orotate + 5-Phospho-alpha-D-ribose 1-diphosphate (R01870, EC 2.4.2.10). Catalysed by orotate phosphoribosyltransferase: pyrE (SPYCA_1551).
6) Orotidine 5'-phosphate <=> UMP. Orotidine 5'-phosphate <=> UMP + CO2 (R00965, EC 4.1.1.23). Catalysed by orotidine-5'-phosphate decarboxylase: SPYCA_1590.

[Reaction sequence 61 (genes listed for only part of it)]
1) Chorismate <=> 4-Hydroxybenzoate. Reaction R01302.
2) 4-Hydroxybenzoate + all-trans-Polyprenyl diphosphate <=> 4-Hydroxy-3-polyprenylbenzoate. all-trans-Polyprenyl diphosphate + 4-Hydroxybenzoate <=> 4-Hydroxy-3-polyprenylbenzoate + Diphosphate (R05000, EC 2.5.1.39). Catalysed by 4-hydroxybenzoate polyprenyltransferase: ubiA (SPYCA_0062).
3) 4-Hydroxy-3-polyprenylbenzoate <=> 2-Polyprenylphenol. Reaction R04985.
4) 2-Polyprenylphenol <=> 2-Polyprenyl-6-hydroxyphenol. Reaction R08768.
5) 2-Polyprenyl-6-hydroxyphenol <=> 2-Polyprenyl-6-methoxyphenol. 2-Polyprenyl-6-hydroxyphenol + S-Adenosyl-L-methionine <=> 2-Polyprenyl-6-methoxyphenol + S-Adenosyl-L-homocysteine (R08769, EC 2.1.1.222). Catalysed by 2-polyprenyl-6-hydroxyphenyl methylase / 3-demethylubiquinone-9 3-methyltransferase: SPYCA_0433.
6) 2-Polyprenyl-6-methoxyphenol <=> 2-Methoxy-6-all-trans-polyprenyl-1,4-benzoquinol. 2-Polyprenyl-6-methoxyphenol + Oxygen <=> 2-Methoxy-6-all-trans-polyprenyl-1,4-benzoquinol + H2O (R12658, EC 1.14.13.-). Catalysed by 2-octaprenyl-6-methoxyphenol hydroxylase: SPYCA_3212.
7) 2-Methoxy-6-all-trans-polyprenyl-1,4-benzoquinol <=> 5-Methoxy-2-methyl-3-(all-trans-polyprenyl)benzene-1,4-diol. S-Adenosyl-L-methionine + 2-Methoxy-6-all-trans-polyprenyl-1,4-benzoquinol <=> S-Adenosyl-L-homocysteine + 5-Methoxy-2-methyl-3-(all-trans-polyprenyl)benzene-1,4-diol (R09737, EC 2.1.1.201). Catalysed by demethylmenaquinone methyltransferase / 2-methoxy-6-polyprenyl-1,4-benzoquinol methylase: SPYCA_3575.
8) 5-Methoxy-2-methyl-3-(all-trans-polyprenyl)benzene-1,4-diol <=> 3-Demethylubiquinol. Reaction R12067.
9) 3-Demethylubiquinol <=> Ubiquinol. S-Adenosyl-L-methionine + 3-Demethylubiquinol <=> S-Adenosyl-L-homocysteine + Ubiquinol (R12657, EC 2.1.1.64). Catalysed by 2-polyprenyl-6-hydroxyphenyl methylase / 3-demethylubiquinone-9 3-methyltransferase: SPYCA_0433.

[Reaction sequence 62 (genes listed for only part of it)]
1) D-Erythrose 4-phosphate <=> 4-Phospho-D-erythronate. Reaction R01825.
2) 4-Phospho-D-erythronate <=> 2-Oxo-3-hydroxy-4-phosphobutanoate. Reaction R04210.
3) 2-Oxo-3-hydroxy-4-phosphobutanoate <=> O-Phospho-4-hydroxy-L-threonine. O-Phospho-4-hydroxy-L-threonine + 2-Oxoglutarate <=> 2-Oxo-3-hydroxy-4-phosphobutanoate + L-Glutamate (R05085, EC 2.6.1.52). Catalysed by phosphoserine aminotransferase: SPYCA_2290.
4) O-Phospho-4-hydroxy-L-threonine <=> 2-Amino-3-oxo-4-phosphonooxybutyrate. O-Phospho-4-hydroxy-L-threonine + NAD+ <=> 2-Amino-3-oxo-4-phosphonooxybutyrate + NADH + H+ (R05681, EC 1.1.1.262). Catalysed by 4-hydroxythreonine-4-phosphate dehydrogenase: pdxA (SPYCA_1695).
5) 2-Amino-3-oxo-4-phosphonooxybutyrate <=> 3-Amino-2-oxopropyl phosphate. 2-Amino-3-oxo-4-phosphonooxybutyrate <=> 3-Amino-2-oxopropyl phosphate + CO2 (R07406, EC 1.1.1.262). Catalysed by 4-hydroxythreonine-4-phosphate dehydrogenase: pdxA.
6) 3-Amino-2-oxopropyl phosphate <=> Pyridoxine phosphate. 3-Amino-2-oxopropyl phosphate + 1-Deoxy-D-xylulose 5-phosphate <=> Pyridoxine phosphate + Orthophosphate + 2 H2O (R05838, EC 2.6.99.2). Catalysed by pyridoxine 5-phosphate synthase: SPYCA_1552.
7) Pyridoxine phosphate <=> Pyridoxal phosphate. Pyridoxine phosphate + Oxygen <=> Hydrogen peroxide + Pyridoxal phosphate (R00278, EC 1.4.3.5). Catalysed by pyridoxamine 5'-phosphate oxidase: SPYCA_2116.

[Reaction sequence 63 (genes listed for only part of it)]
1) Oxaloacetate + Propanoyl-CoA <=> 2-Methylcitrate. Reaction R00931.
2) 2-Methylcitrate <=> 2-Methyl-trans-aconitate. Reaction R11263.
3) 2-Methyl-trans-aconitate <=> (Z)-But-2-ene-1,2,3-tricarboxylate. Reaction R11264.
4) (Z)-But-2-ene-1,2,3-tricarboxylate <=> (2S,3R)-3-Hydroxybutane-1,2,3-tricarboxylate. (2S,3R)-3-Hydroxybutane-1,2,3-tricarboxylate <=> (Z)-But-2-ene-1,2,3-tricarboxylate + H2O (R04425, EC 4.2.1.99). Catalysed by aconitate hydratase A / 2-methylisocitrate dehydratase: SPYCA_2237.
5) (2S,3R)-3-Hydroxybutane-1,2,3-tricarboxylate <=> Succinate. (2S,3R)-3-Hydroxybutane-1,2,3-tricarboxylate <=> Pyruvate + Succinate (R00409, EC 4.1.3.30). Catalysed by isocitrate/methylisocitrate lyase: SPYCA_1335.

This pathway is Metabolic pathways - Sphingopyxis sp. FD7.
KEGG pathway spfd01100
